AGORA2 Escherichia coli P0304777 11: Cell wall biosynthesis
Organism: Escherichia coli P0304777 11
26 reactions and 21 genes.

1. Ethanolamine ammonia-lyase, EC 4.3.1.7
   Ethanolamine => Acetaldehyde + Ammonium  (cytosol)
   Genes: ECP030477711_RS14720 or ECP030477711_RS14715

2. glucosamine-1-phosphate N-acetyltransferase, EC 2.3.1.157
   Acetyl-CoA + D-Glucosamine 1-phosphate => N-Acetyl-D-glucosamine 1-phosphate + Coenzyme A + proton  (cytosol)
   Genes: 1116172.3.4418_5_4.peg

3. glutamine synthetase (uaaAgld), EC 6.3.1.2
   ATP + Ammonium + Undecaprenyl-diphospho-N-acetylmuramoyl-(N-acetylglucosamine)-L-alanyl-D-glutamyl-L-lysyl-D-alanyl-D-alanine => ADP + proton + hydrogenphosphate + Undecaprenyl-diphospho-N-acetylmuramoyl-(N-acetylglucosamine)-L-alanyl-D-glutaminyl-L-lysyl-D-alanyl-D-alanine  (cytosol)
   Genes: ECP030477711_RS22850

4. 3-hydroxybutyryl-CoA dehydrogenase, EC 1.1.1.157
   3-hydroxyadipyl-CoA + Nicotinamide adenine dinucleotide => 2 proton + Nicotinamide adenine dinucleotide - reduced + 3-Oxoadipyl-CoA  (cytosol)

5. Hexadecanoyl(palmitoyl)-glycerol-3-phosphate O-acyltransferase
   Glycerol 3-phosphate + fa6coa,Iso-C16:0 CoA Isohexadecanoyl-CoA <=> 1-hexadecanoyl-sn-glycerol 3-phosphate + Coenzyme A  (cytosol)
   Genes: ECP030477711_RS23855 or (ECP030477711_RS18610 and ECP030477711_RS07815)

6. phosphoglucosamine mutase, EC 5.4.2.10
   D-Glucosamine 1-phosphate <=> D-Glucosamine 6-phosphate  (cytosol)
   Genes: 1116172.3.3826_3.peg

7. Stearoyl-glycerol-3-phosphate O-acyltransferase
   Glycerol 3-phosphate + Stearoyl-CoA (n-C18:0CoA) => 1-octadecanoyl-sn-glycerol 3-phosphate + Coenzyme A  (cytosol)
   Genes: ECP030477711_RS23855 or (ECP030477711_RS07815 and ECP030477711_RS18610)

8. Tetradecanoyl-CoA(myristoyl)-glycerol-3-phosphate O-acyltransferase
   Glycerol 3-phosphate + Tetradecanoyl-CoA (n-C14:0CoA) <=> 1-tetradecanoyl-sn-glycerol 3-phosphate + Coenzyme A  (cytosol)
   Genes: ECP030477711_RS23855 or (ECP030477711_RS07815 and ECP030477711_RS18610)

9. dTDP-4-amino-4,6-dideoxy-D-glucose transaminase, EC 2.6.1.59
   dTDP-4-dehydro-6-deoxy-alpha-D-glucose(2-) + L-glutamate => 2-Oxoglutarate + dTDP-4-amino-4,6-dideoxy-D-galactose  (cytosol)
   Genes: ECP030477711_RS22460

10. dTDP-4-amino-4,6-dideoxy-D-glucose acetyltransferase, EC 2.3.1.210
   Acetyl-CoA + dTDP-4-amino-4,6-dideoxy-D-galactose => Coenzyme A + dTDP-4-acetamido-4,6-dideoxy-D-galactose + proton  (cytosol)
   Genes: ECP030477711_RS22455

11. DTDP-4-Dehydrorhamnose 3, 5-Epimerase, EC 5.1.3.13
   dTDP-4-dehydro-6-deoxy-alpha-D-glucose(2-) => dTDP-4-dehydro-6-deoxy-L-mannose(2-)  (cytosol)

12. UDP-N-acetylenolpyruvoylglucosamine reductase, EC 1.1.1.158
   proton + Nicotinamide adenine dinucleotide phosphate - reduced + UDP-N-acetyl-3-O-(1-carboxyvinyl)-D-glucosamine => Nicotinamide adenine dinucleotide phosphate + UDP-N-acetylmuramate  (cytosol)
   Genes: ECP030477711_RS23435

13. UDP-N-acetylmuramoyl-L-alanine synthetase, EC 6.3.2.8
   L-alanine + ATP + UDP-N-acetylmuramate => ADP + proton + hydrogenphosphate + UDP-N-acetylmuramoyl-L-alanine  (cytosol)
   Genes: ECP030477711_RS02350

14. UDP-N-acetylmuramoyl-L-alanyl-D-glutamate synthetase, EC 6.3.2.9
   ATP + D-Glutamate + UDP-N-acetylmuramoyl-L-alanine => ADP + proton + hydrogenphosphate + UDP-N-acetylmuramoyl-L-alanyl-D-glutamate  (cytosol)
   Genes: ECP030477711_RS02335

15. UDP-N-acetylmuramoyl-L-alanyl-D-glutamyl-meso-2,6-diaminopimelate synthetase, EC 6.3.2.13
   meso-2,6-Diaminoheptanedioate + ATP + UDP-N-acetylmuramoyl-L-alanyl-D-glutamate => ADP + proton + hydrogenphosphate + UDP-N-acetylmuramoyl-L-alanyl-D-gamma-glutamyl-meso-2,6-diaminopimelate  (cytosol)
   Genes: ECP030477711_RS02320

16. UDP-N-acetylmuramoyl-L-alanyl-D-glutamyl-meso-2,6-diaminopimeloyl-D-alanyl-D-alanine synthetase, EC 6.3.2.15
   D-Alanyl-D-alanine + ATP + UDP-N-acetylmuramoyl-L-alanyl-D-gamma-glutamyl-meso-2,6-diaminopimelate => ADP + proton + hydrogenphosphate + UDP-N-acetylmuramoyl-L-alanyl-D-glutamyl-meso-2,6-diaminopimeloyl-D-alanyl-D-alanine  (cytosol)

17. phospho-N-acetylmuramoyl-pentapeptide-transferase (meso-2,6-diaminopimelate), EC 2.7.8.13
   Undecaprenyl phosphate + UDP-N-acetylmuramoyl-L-alanyl-D-glutamyl-meso-2,6-diaminopimeloyl-D-alanyl-D-alanine => Undecaprenyl-diphospho-N-acetylmuramoyl-L-alanyl-D-glutamyl-meso-2,6-diaminopimeloyl-D-alanyl-D-alanine + UMP  (cytosol)
   Genes: ECP030477711_RS02330

18. UDP-N-acetylglucosamine-N-acetylmuramyl-(pentapeptide)pyrophosphoryl-undecaprenol N-acetylglucosamine transferase, EC 2.4.1.227
   UDP-N-acetyl-alpha-D-glucosamine(2-) + Undecaprenyl-diphospho-N-acetylmuramoyl-L-alanyl-D-glutamyl-meso-2,6-diaminopimeloyl-D-alanyl-D-alanine => proton + Undecaprenyl-diphospho-N-acetylmuramoyl-(N-acetylglucosamine)-L-ala-D-glu-meso-2,6-diaminopimeloyl-D-ala-D-ala + UDP  (cytosol)
   Genes: ECP030477711_RS02345

19. glutamine synthetase (uaagmda), EC 6.3.1.2
   ATP + Ammonium + Undecaprenyl-diphospho-N-acetylmuramoyl-(N-acetylglucosamine)-L-ala-D-glu-meso-2,6-diaminopimeloyl-D-ala-D-ala => ADP + proton + hydrogenphosphate + Undecaprenyl-diphospho-N-acetylmuramoyl-(N-acetylglucosamine)-L-alanyl-D-glutaminyl-meso-2,6-diaminopimeloyl-D-alanyl-D-alanine  (cytosol)
   Genes: ECP030477711_RS22850

20. Peptidoglycan subunit synthesis
   Peptidoglycan polymer (n-1 subunits) + proton + Undecaprenyl-diphospho-N-acetylmuramoyl-(N-acetylglucosamine)-L-ala-D-glu-meso-2,6-diaminopimeloyl-D-ala-D-ala => Peptidoglycan polymer (n subunits) + Carbon dioxide + Undecaprenyl diphosphate  (cytosol)
   Genes: ECP030477711_RS02680 or ECP030477711_RS20060

21. undecaprenyl-diphosphatase, EC 3.6.1.27
   Water + Undecaprenyl diphosphate => proton + hydrogenphosphate + Undecaprenyl phosphate  (cytosol)
   Genes: ECP030477711_RS18600

22. phospho-N-acetylmuramoyl-pentapeptide-transferase (gamma-glutamate), EC 2.7.8.13
   UDP-N-acetylmuramoyl-L-alanyl-gamma-D-glutamyl-L-lysyl-D-alanyl-D-alanine + Undecaprenyl phosphate => Undecaprenyl-diphospho-N-acetylmuramoyl-L-alanyl-gamma-D-glutamyl-L-lysyl-D-alanyl-D-alanine + UMP  (cytosol)
   Genes: ECP030477711_RS02330

23. UDP-N-acetylglucosamine-N-acetylmuramyl-(pentapeptide)pyrophosphoryl-undecaprenol N-acetylglucosamine transferase, EC 2.4.1.227
   Undecaprenyl-diphospho-N-acetylmuramoyl-L-alanyl-gamma-D-glutamyl-L-lysyl-D-alanyl-D-alanine + UDP-N-acetyl-alpha-D-glucosamine(2-) => proton + Undecaprenyl-diphospho-N-acetylmuramoyl-(N-acetylglucosamine)-L-alanyl-gamma-D-glutamyl-L-lysyl-D-alanyl-D-alanine + UDP  (cytosol)
   Genes: ECP030477711_RS02345

24. glutamine synthetase (uaaGgla), EC 6.3.1.2
   ATP + Ammonium + Undecaprenyl-diphospho-N-acetylmuramoyl-(N-acetylglucosamine)-L-alanyl-gamma-D-glutamyl-L-lysyl-D-alanyl-D-alanine => ADP + proton + hydrogenphosphate + Undecaprenyl-diphospho-N-acetylmuramoyl-(N-acetylglucosamine)-L-alanyl-D-isoglutaminyl-L-lysyl-D-alanyl-D-alanine  (cytosol)
   Genes: ECP030477711_RS22850

25. Undecaprenyl diphosphate synthase, EC 2.5.1.31
   Farnesyl diphosphate + 8 Isopentenyl diphosphate => 8 Diphosphate + Undecaprenyl diphosphate  (cytosol)
   Genes: ECP030477711_RS02795

26. URFGTT, EC 2.1.1.-
   2-Octaprenyl-6-methoxy-1,4-benzoquinone + S-Adenosyl-L-methionine => 2-Octaprenyl-3-methyl-6-methoxy-1,4-benzoquinone + S-Adenosyl-L-homocysteine + proton  (cytosol)
   Genes: 1116172.3.4512_13.peg

Genes: ECP030477711_RS14720, ECP030477711_RS14715, 1116172.3.4418_5_4.peg, ECP030477711_RS22850, ECP030477711_RS23855, ECP030477711_RS18610, ECP030477711_RS07815, ECP030477711_RS02330, ECP030477711_RS02680, ECP030477711_RS20060, 1116172.3.3826_3.peg, ECP030477711_RS22455, ECP030477711_RS22460, ECP030477711_RS02320, ECP030477711_RS02345, ECP030477711_RS02335, ECP030477711_RS02350, ECP030477711_RS23435, ECP030477711_RS18600, ECP030477711_RS02795, 1116172.3.4512_13.peg